One subsystem of AGORA2 Staphylococcus aureus subsp aureus USA300 TCH1516, a genome-scale metabolic model of Staphylococcus aureus subsp aureus USA300 TCH1516, version 2.01: 3 reactions and 5 genes.

1. prephenate dehydrogenase, EC 1.3.1.12
   NAD+ + Prephenate => 3-(4-hydroxyphenyl)pyruvate + CO2 + NADH  (cytosol)
   Genes: 451516.9.1385_15.peg

2. Tyrosine Transaminase, EC 2.6.1.1, 2.6.1.5, 2.6.1.57, 2.6.1.9
   2-Oxoglutarate + L-tyrosine <=> 3-(4-hydroxyphenyl)pyruvate + L-glutamate  (cytosol)
   Genes: 451516.9.149_21.peg or 451516.9.2033_21.peg or 451516.9.788_17.peg

3. PrephenateNADP+ oxidoreductase(decarboxylating), EC 1.3.1.13
   NADP+ + Prephenate => 3-(4-hydroxyphenyl)pyruvate + CO2 + NADPH  (cytosol)
   Genes: USA300HOU_RS06950

Genes: 451516.9.1385_15.peg, USA300HOU_RS06950, 451516.9.149_21.peg, 451516.9.2033_21.peg, 451516.9.788_17.peg

Subsystem: Tyrosine metabolism